1261062.4 (emmamglass/bacterialvaginosis_interactions): Ubiquinone and other terpenoid-quinone biosynthesis
Organism: Gardnerella pickettii JCP8017A
8 reactions and 4 genes.
The model file names no subsystems; reactions are grouped by the subsystem or pathway that their identifiers have in BiGG, VMH, KEGG or MetaCyc, so a group may be only a fragment of its pathway.
Identifiers like gvg:HMPREF0421_21299 are KEGG genes, often of other species, which seem to stand in for this genome's matching genes.

- L-Tyrosine + 2-Oxoglutarate <=> p-hydroxyphenylpyruvate + L-Glutamate in the cytosol. Tyrosine Transaminase (EC 2.6.1.1, 2.6.1.5, 2.6.1.57), encoded by gvg:HMPREF0421_21299 or gvg:HMPREF0421_20325.
- 1-4-Dihydroxy-2-naphthoate + Phytyl diphosphate => Demethylphylloquinone + CO2 + PPi + 2 H+ in the cytosol. rxn04673 (EC 2.5.1.-), encoded by gvh:HMPREF9231_0993.
- S-Adenosyl-L-methionine + Demethylphylloquinone => Vitamin K1 + S-Adenosyl-homocysteine + H+ in the cytosol. rxn04674 (EC 2.1.1.163), encoded by limn:HKT17_03515.
- 2-Polyprenyl-6-methoxy-1,4-benzoquinone + S-Adenosyl-L-methionine <=> 2-Polyprenyl-3-methyl-6-methoxy-1,4-benzoquinone + S-Adenosyl-homocysteine + H+ in the cytosol. R08774 (EC 2.1.1.201), encoded by limn:HKT17_03515.
- S-Adenosyl-L-methionine + 2dmmq7 <=> mql7 + S-Adenosyl-homocysteine + H+ in the cytosol. S-Adenosyl-L-Methione:Demethylmenaquinone Methyltransferase (EC 2.1.1.163), encoded by limn:HKT17_03515.
- Demethylmenaquinol + S-Adenosyl-L-methionine <=> Menaquinol + S-Adenosyl-homocysteine + H+ in the cytosol. S-adenosyl-L-methione:demethylmenaquinol methyltransferase (EC 2.1.1.163), encoded by limn:HKT17_03515.
- 2-Octaprenyl-6-methoxy-1,4-benzoquinone + S-Adenosyl-L-methionine => 2-Octaprenyl-3-methyl-6-methoxy-1,4-benzoquinone + S-Adenosyl-homocysteine + H+ in the cytosol. rxn03397_c (EC 2.1.1.201), encoded by limn:HKT17_03515.
- (R)-3-(4-Hydroxyphenyl)lactate <=> 4-Coumarate + H2O in the cytosol. 3-(4-hydroxyphenyl)lactate hydro-lyase (4-coumarate-forming) (EC 4.2.1.-), no gene assigned.

Genes: gvg:HMPREF0421_21299, gvg:HMPREF0421_20325, gvh:HMPREF9231_0993, limn:HKT17_03515